Oxidative Phosphorylation in Escherichia coli str. K-12 substr. MG1655
Subsystem of m9-EX_glc__D_e:10.0-EX_gly_e:3.33Context_Model (extrevaro/e-merlin), a genome-scale metabolic model of Escherichia coli str. K-12 substr. MG1655. It holds 39 reactions and 86 genes.
The model file names no subsystems; reactions are grouped by the subsystem or pathway that their identifiers have in BiGG, VMH, KEGG or MetaCyc, so a group may be only a fragment of its pathway.

reaction | equation | compartment | EC | gene rule | PMID
ATPS4rpp: ATP synthase (four protons for one ATP) (periplasm) | ADP C10H12N5O10P2 [cytosol] + 4 H+ [periplasm] + Phosphate [cytosol] <-> ATP C10H12N5O13P3 [cytosol] + H2O [cytosol] + 3 H+ [cytosol] | several | 3.6.3.14 | (atpC and atpD and atpG and atpA and atpH and atpF and atpE and atpB) or (atpC and atpD and atpG and atpA and atpH and atpF and atpE and atpB and atpI) | -
CRNBTCT: Gamma-butyrobetainyl-CoA: carnitine CoA transferase | Gamma-butyrobetainyl-CoA + L-Carnitine <-> L-Carnitinyl-CoA + Gamma-butyrobetaine | cytosol | 2.8.3.21 | caiB | -
CRNCAR: Carnitine-CoA racemase | L-Carnitinyl-CoA <-> D-carnitinyl-CoA | cytosol | 5.1.1 | caiD | -
CRNCBCT: Crotonobetainyl-CoA: carnitine CoA transferase | L-Carnitine + Crotonobetainyl-CoA <-> L-Carnitinyl-CoA + Crotonobetaine | cytosol | 2.8.3.21 | caiB | -
CRNCDH: Carnityl-CoA dehydratse | L-Carnitinyl-CoA <-> Crotonobetainyl-CoA + H2O | cytosol | 4.2.1.149 | caiD | -
CTBTCAL2: Crotonobetaine-CoA Ligase | ATP C10H12N5O13P3 + Coenzyme A + Crotonobetaine -> ADP C10H12N5O10P2 + Crotonobetainyl-CoA + Phosphate | cytosol | - | caiC | -
CRNCAL2: Carnitine-CoA Ligase | ATP C10H12N5O13P3 + Coenzyme A + L-Carnitine -> ADP C10H12N5O10P2 + L-Carnitinyl-CoA + Phosphate | cytosol | - | caiC | -
CRNDCAL2: D-Carnitine-CoA Ligase | ATP C10H12N5O13P3 + Coenzyme A + D-Carnitine -> ADP C10H12N5O10P2 + D-carnitinyl-CoA + Phosphate | cytosol | - | caiC | -
CYTBDpp: Cytochrome oxidase bd (ubiquinol-8: 2 protons) (periplasm) | 2 H+ [cytosol] + 0.5 O2 [cytosol] + Ubiquinol-8 [cytosol] -> H2O [cytosol] + 2 H+ [periplasm] + Ubiquinone-8 [cytosol] | several | - | (cydA and cydB) or (appC and appB) | -
CYTBO3_4pp: Cytochrome oxidase bo3 (ubiquinol-8: 4 protons) (periplasm) | 4 H+ [cytosol] + 0.5 O2 [cytosol] + Ubiquinol-8 [cytosol] -> H2O [cytosol] + 4 H+ [periplasm] + Ubiquinone-8 [cytosol] | several | - | cyoD and cyoC and cyoB and cyoA | -
FDH4pp: Formate dehydrogenase (quinone-8) (periplasm) | Formate [periplasm] + 2 H+ [cytosol] + Ubiquinone-8 [cytosol] -> CO2 [periplasm] + H+ [periplasm] + Ubiquinol-8 [cytosol] | several | - | (fdnG and fdnH and fdnI) or (fdoI and fdoH and fdoG) | -
G3PD5: Glycerol-3-phosphate dehydrogenase (ubiquinone-8) | Glycerol 3-phosphate + Ubiquinone-8 -> Dihydroxyacetone phosphate + Ubiquinol-8 | cytosol | - | glpD or (glpA and glpB and glpC) | -
G3PD7: Glycerol-3-phosphate dehydrogenase (demethylmenaquinone-8) | 2-Demethylmenaquinone 8 + Glycerol 3-phosphate -> 2-Demethylmenaquinol 8 + Dihydroxyacetone phosphate | cytosol | 1.1.99.5 | glpA and glpB and glpC | -
GLCDpp: Glucose dehydrogenase (ubiquinone-8 as acceptor) (periplasm) | D-Glucose [periplasm] + H2O [periplasm] + Ubiquinone-8 [cytosol] -> D-Gluconate [periplasm] + H+ [periplasm] + Ubiquinol-8 [cytosol] | several | - | gcd or yliI | -
HYD1pp: Hydrogenase (ubiquinone-8: 2 protons) (periplasm) | Hydrogen [cytosol] + 2 H+ [cytosol] + Ubiquinone-8 [cytosol] -> 2 H+ [periplasm] + Ubiquinol-8 [cytosol] | several | - | (hyaA and hyaB and hyaC) or (hybC and hybB and hybA and hybO) or (hycG and hycF and hycE and hycD and hycC and hycB) | -
HYD3pp: Hydrogenase (Demethylmenaquinone-8: 2 protons) (periplasm) | 2-Demethylmenaquinone 8 [cytosol] + Hydrogen [cytosol] + 2 H+ [cytosol] -> 2-Demethylmenaquinol 8 [cytosol] + 2 H+ [periplasm] | several | 1.18.99.1 | (hyaA and hyaB and hyaC) or (hybC and hybB and hybA and hybO) | -
L_LACD2: L-Lactate dehydrogenase (ubiquinone) | L-Lactate + Ubiquinone-8 -> Pyruvate + Ubiquinol-8 | cytosol | 1.1.2.3 | lldD or (ykgE and ykgF and ykgG) | -
POX: Pyruvate oxidase | H2O + Pyruvate + Ubiquinone-8 -> Acetate + CO2 + Ubiquinol-8 | cytosol | - | poxB | -
NADH16pp: NADH dehydrogenase (ubiquinone-8 & 3 protons) (periplasm) | 4 H+ [cytosol] + Nicotinamide adenine dinucleotide - reduced [cytosol] + Ubiquinone-8 [cytosol] -> 3 H+ [periplasm] + Nicotinamide adenine dinucleotide [cytosol] + Ubiquinol-8 [cytosol] | several | 1.6.5.3 | nuoN and nuoM and nuoL and nuoK and nuoJ and nuoI and nuoH and nuoG and nuoF and nuoE and nuoC and nuoB and nuoA | -
NADH5: NADH dehydrogenase (ubiquinone-8 ) | H+ + Nicotinamide adenine dinucleotide - reduced + Ubiquinone-8 -> Nicotinamide adenine dinucleotide + Ubiquinol-8 | cytosol | - | ndh | -
NADH9: NADH dehydrogenase (demethylmenaquinone-8 & 0 protons) | 2-Demethylmenaquinone 8 + H+ + Nicotinamide adenine dinucleotide - reduced -> 2-Demethylmenaquinol 8 + Nicotinamide adenine dinucleotide | cytosol | - | ndh | -
NADPHQR2: NADPH Quinone Reductase (Ubiquinone-8) | H+ + Nicotinamide adenine dinucleotide phosphate - reduced + Ubiquinone-8 -> Nicotinamide adenine dinucleotide phosphate + Ubiquinol-8 | cytosol | - | mdaB | -
NADPHQR4: NADPH Quinone Reductase (2-Demethylmenaquinone-8) | 2-Demethylmenaquinone 8 + H+ + Nicotinamide adenine dinucleotide phosphate - reduced -> 2-Demethylmenaquinol 8 + Nicotinamide adenine dinucleotide phosphate | cytosol | - | mdaB | -
NADTRHD: NAD transhydrogenase | Nicotinamide adenine dinucleotide + Nicotinamide adenine dinucleotide phosphate - reduced -> Nicotinamide adenine dinucleotide - reduced + Nicotinamide adenine dinucleotide phosphate | cytosol | 1.6.1.1, 1.6.1.2, 1.6.1.3 | sthA or (pntB and pntA) | -
NO3R1pp: Nitrate reductase (Ubiquinol-8) (periplasm) | 2 H+ [cytosol] + Nitrate [cytosol] + Ubiquinol-8 [cytosol] -> H2O [cytosol] + 2 H+ [periplasm] + Nitrite [cytosol] + Ubiquinone-8 [cytosol] | several | - | (narG and narH and narJ and narI) or (narV and narW and narY and narZ) | -
NTRIR2x: Nitrite Reductase (NADH) | 5 H+ + 3 Nicotinamide adenine dinucleotide - reduced + Nitrite -> 2 H2O + 3 Nicotinamide adenine dinucleotide + Ammonium | cytosol | 1.7.1.15, 1.7.1.4 | nirB and nirD | -
PPK2: Polyphosphate kinase | ATP C10H12N5O13P3 + Diphosphate <-> ADP C10H12N5O10P2 + Inorganic triphosphate | cytosol | - | ppk | -
PPK: Polyphosphate kinase | ATP C10H12N5O13P3 + Phosphate <-> ADP C10H12N5O10P2 + Diphosphate | cytosol | - | ppk | -
SUCDi: Succinate dehydrogenase (irreversible) | Ubiquinone-8 + Succinate -> Fumarate + Ubiquinol-8 | cytosol | - | sdhC and sdhD and sdhA and sdhB | -
TRDR: Thioredoxin reductase (NADPH) | H+ + Nicotinamide adenine dinucleotide phosphate - reduced + Oxidized thioredoxin -> Nicotinamide adenine dinucleotide phosphate + Reduced thioredoxin | cytosol | 1.6.4.5, 1.8.1.9 | (trxB and trxC) or (trxB and trxA) | -
THD2pp: NAD(P) transhydrogenase (periplasm) | 2 H+ [periplasm] + Nicotinamide adenine dinucleotide - reduced [cytosol] + Nicotinamide adenine dinucleotide phosphate [cytosol] -> 2 H+ [cytosol] + Nicotinamide adenine dinucleotide [cytosol] + Nicotinamide adenine dinucleotide phosphate - reduced [cytosol] | several | 1.6.1.1 | pntB and pntA | -
CYTBD2pp: Cytochrome oxidase bd (menaquinol-8: 2 protons) (periplasm) | 2 H+ [cytosol] + Menaquinol 8 [cytosol] + 0.5 O2 [cytosol] -> H2O [cytosol] + 2 H+ [periplasm] + Menaquinone 8 [cytosol] | several | - | appC and appB | -
FDH5pp: Formate Dehydrogenase (menaquinone-8) (periplasm) | Formate [periplasm] + 2 H+ [cytosol] + Menaquinone 8 [cytosol] -> CO2 [periplasm] + H+ [periplasm] + Menaquinol 8 [cytosol] | several | - | (fdnG and fdnH and fdnI) or (fdoI and fdoH and fdoG) | -
NO3R2pp: Nitrate reductase (Menaquinol-8) (periplasm) | 2 H+ [cytosol] + Menaquinol 8 [cytosol] + Nitrate [cytosol] -> H2O [cytosol] + 2 H+ [periplasm] + Menaquinone 8 [cytosol] + Nitrite [cytosol] | several | - | (narG and narH and narJ and narI) or (narV and narW and narY and narZ) | -
G3PD6: Glycerol-3-phosphate dehydrogenase (menaquinone-8) | Glycerol 3-phosphate + Menaquinone 8 -> Dihydroxyacetone phosphate + Menaquinol 8 | cytosol | - | glpA and glpB and glpC | -
HYD2pp: Hydrogenase (menaquinone8: 2 protons) (periplasm) | Hydrogen [cytosol] + 2 H+ [cytosol] + Menaquinone 8 [cytosol] -> 2 H+ [periplasm] + Menaquinol 8 [cytosol] | several | - | (hyaA and hyaB and hyaC) or (hybC and hybB and hybA and hybO) | -
L_LACD3: L-Lactate dehydrogenase (menaquinone) | L-Lactate + Menaquinone 8 -> Menaquinol 8 + Pyruvate | cytosol | 1.1.2.3 | lldD or (ykgE and ykgF and ykgG) | -
NADH10: NADH dehydrogenase (menaquinone-8 & 0 protons) | H+ + Menaquinone 8 + Nicotinamide adenine dinucleotide - reduced -> Menaquinol 8 + Nicotinamide adenine dinucleotide | cytosol | - | ndh | -
NADPHQR3: NADPH Quinone Reductase (Menaquinone-8) | H+ + Menaquinone 8 + Nicotinamide adenine dinucleotide phosphate - reduced -> Menaquinol 8 + Nicotinamide adenine dinucleotide phosphate | cytosol | - | mdaB | -